4 hydroxyphenylacetate catabolism in Brevibacterium casei S18
Subsystem of EMBL GEMs Brevibacterium casei S18, a genome-scale metabolic model of Brevibacterium casei S18. It holds 7 reactions and 7 genes.
The model file names no subsystems; reactions are grouped by the subsystem or pathway that their identifiers have in BiGG, VMH, KEGG or MetaCyc, so a group may be only a fragment of its pathway.

1. 4 hydroxyphenylacetate 3 monooxygenase FADH2, EC 1.14.14.9
   FADH2 + O2 + 4-Hydroxyphenylacetate → FAD + H2O + 3-4-Dihydroxyphenylacetate  (cytosol)
   Genes: WP_009376197.1

2. 3 4 dihydroxyphenylacetate 2 3 dioxygenase, EC 1.13.11.15
   O2 + 3-4-Dihydroxyphenylacetate → H+ + 2-Hydroxy-5-carboxymethylmuconate-Semialdehyde  (cytosol)

3. 4 carboxy 2 hydroxymuconate 6 semialdehyde dehydrogenase, EC 1.2.1.60
   H2O + NAD+ + 2-Hydroxy-5-carboxymethylmuconate-Semialdehyde → 2 H+ + NADH + 5-Carboxymethyl-2-hydroxymuconate  (cytosol)
   Genes: WP_009377958.1

4. 4 hydroxyphenylacetate 3 monooxygenase nadh, EC 1.14.14.9
   H+ + NADH + O2 + 4-Hydroxyphenylacetate → H2O + NAD+ + 3-4-Dihydroxyphenylacetate  (cytosol)
   Genes: WP_009376197.1 or WP_009376203.1

5. 5 carboxy 2 oxohept 3 enedioate decarboxylation
   H+ + 5-Carboxy-2-oxohept-3-enedioate → CO2 + 2-Hydroxyhepta-2-4-dienedioate  (cytosol)
   Genes: WP_009376613.1 or WP_009377954.1

6. 2hh24dd hydratase
   H2O + 2-Hydroxyhepta-2-4-dienedioate → 4-Hydroxy-2-ketopimelate  (cytosol)
   Genes: WP_009377963.1

7. 4h2kpi Lyase, EC 4.1.2.52
   4-Hydroxy-2-ketopimelate → Pyruvate + Succinic semialdehyde  (cytosol)
   Genes: WP_009377966.1